Lactobacillus plantarum strain Nizo3894 (Tjmoutinho/Lactobacillus): Butanoate metabolism
Organism: Lactiplantibacillus plantarum
3 reactions and 3 genes.
The model file names no subsystems; reactions are grouped by the subsystem or pathway that their identifiers have in BiGG, VMH, KEGG or MetaCyc, so a group may be only a fragment of its pathway.

1. (R,R)-Butane-2,3-diol:NAD+ oxidoreductase (rxn02112_c), EC 1.1.1.4
   NAD + BDOH <=> NADH + H+ + ACTN  (cytosol)
   Genes: 1590_._223_._peg_._862

2. (R)-Acetoin racemase (rxn02115_c), EC 5.1.2.4
   ACTN <=> (S)-Acetoin  (cytosol)
   Genes: 1590_._223_._peg_._1384 or 1590_._223_._peg_._2698

3. Acetoin:NAD+ oxidoreductase (rxn01685_c), EC 1.1.1.-, 1.1.1.304, 1.1.1.5
   NAD + ACTN <=> NADH + H+ + DTYL  (cytosol)
   Genes: 1590_._223_._peg_._862